# Lipopolysaccharide biosynthesis - Vibrio cholerae O1 M66-2
KEGG pathway vcm00540
Organism: Vibrio cholerae O1 M66-2 (Prokaryotes > Bacteria > other Gammaproteobacteria > Vibrio)
Derived from the reference map by orthology, which does not show that the pathway is active here.
Class: Metabolism > Glycan biosynthesis and metabolism

[KDO2-lipid A biosynthesis, Raetz pathway, LpxL-LpxM type (module M00060, partly present)]
Step 1: UDP-N-acetyl-alpha-D-glucosamine => UDP-3-O-(3-hydroxytetradecanoyl)-N-acetylglucosamine. (3R)-3-Hydroxytetradecanoyl-[acyl-carrier protein] + UDP-N-acetyl-alpha-D-glucosamine <=> Acyl-carrier protein + UDP-3-O-(3-hydroxytetradecanoyl)-N-acetylglucosamine (R04567, EC 2.3.1.129). Catalysed by UDP-N-acetylglucosamine acyltransferase: lpxA (VCM66_2171).
Step 2: UDP-3-O-(3-hydroxytetradecanoyl)-N-acetylglucosamine => UDP-3-O-(3-hydroxytetradecanoyl)-D-glucosamine. UDP-3-O-(3-hydroxytetradecanoyl)-N-acetylglucosamine + H2O <=> UDP-3-O-(3-hydroxytetradecanoyl)-D-glucosamine + Acetate (R04587, EC 3.5.1.108). Catalysed by UDP-3-O-[3-hydroxymyristoyl] N-acetylglucosamine deacetylase: envA (VCM66_2319).
Step 3: UDP-3-O-(3-hydroxytetradecanoyl)-D-glucosamine => UDP-2,3-bis(3-hydroxytetradecanoyl)glucosamine. UDP-3-O-(3-hydroxytetradecanoyl)-D-glucosamine + (3R)-3-Hydroxytetradecanoyl-[acyl-carrier protein] <=> UDP-2,3-bis(3-hydroxytetradecanoyl)glucosamine + Acyl-carrier protein (R04550, EC 2.3.1.191). Catalysed by UDP-3-O-[3-hydroxymyristoyl] glucosamine N-acyltransferase: lpxD (VCM66_2173).
Step 4: UDP-2,3-bis(3-hydroxytetradecanoyl)glucosamine => Lipid X. UDP-2,3-bis(3-hydroxytetradecanoyl)glucosamine + H2O <=> UMP + Lipid X (R04549, EC 3.6.1.54). Catalysed by UDP-2,3-diacylglucosamine hydrolase: VCM66_1773.
Step 5: UDP-2,3-bis(3-hydroxytetradecanoyl)glucosamine + Lipid X => Lipid A disaccharide. UDP-2,3-bis(3-hydroxytetradecanoyl)glucosamine + Lipid X <=> UDP + Lipid A disaccharide (R04606, EC 2.4.1.182). Catalysed by lipid-A-disaccharide synthase: lpxB (VCM66_2170).
Step 6: Lipid A disaccharide => 2,3,2'3'-Tetrakis(3-hydroxytetradecanoyl)-D-glucosaminyl-1,6-beta-D-glucosamine 1,4'-bisphosphate. ATP + Lipid A disaccharide <=> ADP + 2,3,2'3'-Tetrakis(3-hydroxytetradecanoyl)-D-glucosaminyl-1,6-beta-D-glucosamine 1,4'-bisphosphate (R04657, EC 2.7.1.130). Catalysed by tetraacyldisaccharide 4'-kinase: lpxK (VCM66_1801).
Step 7: 2,3,2'3'-Tetrakis(3-hydroxytetradecanoyl)-D-glucosaminyl-1,6-beta-D-glucosamine 1,4'-bisphosphate => 3-Deoxy-D-manno-octulosonyl-lipid IV(A). 2,3,2'3'-Tetrakis(3-hydroxytetradecanoyl)-D-glucosaminyl-1,6-beta-D-glucosamine 1,4'-bisphosphate + CMP-3-deoxy-D-manno-octulosonate <=> 3-Deoxy-D-manno-octulosonyl-lipid IV(A) + CMP (R04658, EC 2.4.99.12). Catalysed by 3-deoxy-D-manno-octulosonic-acid transferase: kdtA (VCM66_0221).
Step 8: 3-Deoxy-D-manno-octulosonyl-lipid IV(A) => KDO2-lipid IVA. 3-Deoxy-D-manno-octulosonyl-lipid IV(A) + CMP-3-deoxy-D-manno-octulosonate <=> KDO2-lipid IVA + CMP (R05074, EC 2.4.99.13). Catalysed by 3-deoxy-D-manno-octulosonic-acid transferase: kdtA.
Step 9: KDO2-lipid IVA => Lauroyl-KDO2-lipid IV(A). Dodecanoyl-[acyl-carrier protein] + KDO2-lipid IVA <=> Lauroyl-KDO2-lipid IV(A) + Acyl-carrier protein (R05146, EC 2.3.1.241). Catalysed by Kdo2-lipid IVA lauroyltransferase/acyltransferase: htrB (VCM66_0201).
Step 10: Lauroyl-KDO2-lipid IV(A) => KDO2-lipid A. Reaction R05075. No gene is listed for this step.

[Further reactions]
1-Dephospho-KDO2-lipid A => 1-PEtN-KDO2-lipid A. Phosphatidylethanolamine + 1-Dephospho-KDO2-lipid A <=> Diacylglycerol + 1-PEtN-KDO2-lipid A (R12202, EC 2.7.8.43). Catalysed by lipid A ethanolaminephosphotransferase: VCM66_A1059.
4'-Dephosphorylated 1-PEtN-KDO-lipid A => H. pylori KDO-lipid A. 4'-Dephosphorylated 1-PEtN-KDO-lipid A + H2O <=> H. pylori KDO-lipid A + (R)-3-(Tetradecanoyloxy)hexadecanoic acid (R12204, EC 3.1.1.-). Catalysed by lipid A 3-O-deacylase: VCM66_1790.
3-Deoxy-D-manno-octulosonyl-lipid IV(A) => 4-O-Phospho-alpha-Kdo-(2->6)-lipid IVA. 3-Deoxy-D-manno-octulosonyl-lipid IV(A) + ATP <=> 4-O-Phospho-alpha-Kdo-(2->6)-lipid IVA + ADP (R09767, EC 2.7.1.166). Catalysed by 3-deoxy-D-manno-octulosonic acid kinase: VCM66_0215.
KDO2-lipid A => KDO2-lipid A 1-(2-aminoethyl diphosphate). Phosphatidylethanolamine + KDO2-lipid A <=> Diacylglycerol + KDO2-lipid A 1-(2-aminoethyl diphosphate) (R11555, EC 2.7.8.43). Catalysed by lipid A ethanolaminephosphotransferase: VCM66_A1059.
KDO2-lipid A 1-(2-aminoethyl diphosphate) => KDO2-lipid A 1,4'-bis(2-aminoethyl diphosphate). Phosphatidylethanolamine + KDO2-lipid A 1-(2-aminoethyl diphosphate) <=> Diacylglycerol + KDO2-lipid A 1,4'-bis(2-aminoethyl diphosphate) (R11557, EC 2.7.8.43). Catalysed by lipid A ethanolaminephosphotransferase: VCM66_A1059.
KDO2-lipid A => 3'-O-Deacylated KDO2-lipid A. KDO2-lipid A + H2O <=> 3'-O-Deacylated KDO2-lipid A + (R)-3-(Tetradecanoyloxy)tetradecanoic acid (R12196, EC 3.1.1.-). Catalysed by lipid A 3-O-deacylase: VCM66_1790.
D-Arabinose 5-phosphate => 3-Deoxy-D-manno-octulosonate 8-phosphate. 3-Deoxy-D-manno-octulosonate 8-phosphate + Orthophosphate <=> Phosphoenolpyruvate + D-Arabinose 5-phosphate + H2O (R03254, EC 2.5.1.55). Catalysed by 2-dehydro-3-deoxyphosphooctonate aldolase (KDO 8-P synthase): kdsA (VCM66_2098).
3-Deoxy-D-manno-octulosonate 8-phosphate => 3-Deoxy-D-manno-octulosonate. 3-Deoxy-D-manno-octulosonate 8-phosphate + H2O <=> 3-Deoxy-D-manno-octulosonate + Orthophosphate (R03350, EC 3.1.3.45). Catalysed by 3-deoxy-D-manno-octulosonate 8-phosphate phosphatase (KDO 8-P phosphatase): VCM66_2446.
3-Deoxy-D-manno-octulosonate => CMP-3-deoxy-D-manno-octulosonate. CTP + 3-Deoxy-D-manno-octulosonate <=> Diphosphate + CMP-3-deoxy-D-manno-octulosonate (R03351, EC 2.7.7.38). Catalysed by 3-deoxy-manno-octulosonate cytidylyltransferase (CMP-KDO synthetase): kdsB (VCM66_1799).
Sedoheptulose 7-phosphate <=> D-glycero-beta-D-manno-Heptose 7-phosphate (R05645, EC 5.3.1.28). Catalysed by D-sedoheptulose 7-phosphate isomerase: lpcA (VCM66_2153).
D-glycero-beta-D-manno-Heptose 7-phosphate => D-glycero-beta-D-manno-Heptose 1,7-bisphosphate. ATP + D-glycero-beta-D-manno-Heptose 7-phosphate <=> ADP + D-glycero-beta-D-manno-Heptose 1,7-bisphosphate (R05646, EC 2.7.1.167). Catalysed by D-beta-D-heptose 7-phosphate kinase / D-beta-D-heptose 1-phosphate adenosyltransferase: VCM66_2360.
D-glycero-beta-D-manno-Heptose 1,7-bisphosphate => D-glycero-beta-D-manno-Heptose 1-phosphate. D-glycero-beta-D-manno-Heptose 1,7-bisphosphate + H2O <=> D-glycero-beta-D-manno-Heptose 1-phosphate + Orthophosphate (R05647, EC 3.1.3.82). Catalysed by D-glycero-D-manno-heptose 1,7-bisphosphate phosphatase: VCM66_0865.
D-glycero-beta-D-manno-Heptose 1-phosphate => ADP-D-glycero-beta-D-manno-heptose. ATP + D-glycero-beta-D-manno-Heptose 1-phosphate <=> Diphosphate + ADP-D-glycero-beta-D-manno-heptose (R05644, EC 2.7.7.70). Catalysed by D-beta-D-heptose 7-phosphate kinase / D-beta-D-heptose 1-phosphate adenosyltransferase: VCM66_2360.
ADP-D-glycero-beta-D-manno-heptose <=> ADP-L-glycero-beta-D-manno-heptose (R05176, EC 5.1.3.20). Catalysed by ADP-L-glycero-D-manno-heptose 6-epimerase: rfaD (VCM66_0228).
Sedoheptulose 7-phosphate <=> D-glycero-alpha-D-manno-Heptose 7-phosphate (R09769, EC 5.3.1.28). Catalysed by D-sedoheptulose 7-phosphate isomerase: lpcA.
D-glycero-alpha-D-manno-Heptose 1,7-bisphosphate => D-glycero-alpha-D-manno-Heptose 1-phosphate. D-glycero-alpha-D-manno-Heptose 1,7-bisphosphate + H2O <=> D-glycero-alpha-D-manno-Heptose 1-phosphate + Orthophosphate (R09771, EC 3.1.3.83). Catalysed by D-glycero-D-manno-heptose 1,7-bisphosphate phosphatase: VCM66_0865.
Octadecanoyl-[acyl-carrier protein] + H. pylori KDO2-lipid IVA <=> Stearoyl-KDO2-lipid IVA + Acyl-carrier protein (R12193, EC 2.3.1.-). Catalysed by Kdo2-lipid IVA lauroyltransferase/acyltransferase: htrB.
D-Arabinose 5-phosphate <=> D-Ribulose 5-phosphate (R01530, EC 5.3.1.13). Catalysed by arabinose-5-phosphate isomerase: VCM66_2445.
3-Deoxy-D-manno-octulosonyl-lipid IV(A) + CMP-3-deoxy-D-manno-octulosonate <=> Di[3-deoxy-D-manno-octulosonyl]-lipid IV(A) + CMP (R06285, EC 2.4.99.13). Catalysed by 3-deoxy-D-manno-octulosonic-acid transferase: kdtA.

[Other genes on the map]
rfaF (VCM66_0224): ADP-heptose--LPS heptosyltransferase II [K02843; EC 2.4.99.24]
VCM66_0225: conserved hypothetical protein [K02847; EC 2.4.99.26]
